# Pentose and glucuronate interconversions - Francisella tularensis subsp. holarctica F92
KEGG pathway fts00040
Organism: Francisella tularensis subsp. holarctica F92 (Prokaryotes > Bacteria > other Gammaproteobacteria > Francisella)
Genes are placed on KEGG's reference pathway by orthology. The organism may not use every step.
Only part of this genome's gene assignments is listed here.
Class: Metabolism > Carbohydrate metabolism

Reactions:
D-Ribulose 5-phosphate <=> D-Xylulose 5-phosphate (R01529, EC 5.1.3.1). Catalysed by ribulose-phosphate 3-epimerase: F92_07980.
